D-Alanine metabolism in Bartonella bacilliformis (strain ATCC 35685 / KC583)
Subsystem of Path2Models BMID000000140316, a genome-scale metabolic model of Bartonella bacilliformis (strain ATCC 35685 / KC583). It holds 2 reactions and 4 genes.
The model assigns no subsystems; reactions are grouped by the KEGG pathway of their KEGG reaction, so a group may be only a fragment of its pathway. Arrows are two-way because the pipeline did not curate directions.

1. D-alanine:D-alanine ligase (ADP-forming) (MNXR614_i), EC 6.3.2.4
   H(+) + D-alanyl-D-alanine + ADP + phosphate <-> 2 D-alanine zwitterion + ATP  (intracellular)
   Genes: BARBAKC583_RS04570 or MetaCyc_GHRY_945_MONOMER

2. alanine racemase (MNXR626_i), EC 5.1.1.1
   D-alanine zwitterion <-> L-alanine zwitterion  (intracellular)
   Genes: alr or MetaCyc_GHRY_1094_MONOMER

Genes: BARBAKC583_RS04570, MetaCyc_GHRY_945_MONOMER, alr, MetaCyc_GHRY_1094_MONOMER